One subsystem of EMBL GEMs Gracilibacillus timonensis Marseille P2481, a genome-scale metabolic model of Gracilibacillus timonensis Marseille P2481: 3 reactions and 2 genes.
The model file names no subsystems; reactions are grouped by the subsystem or pathway that their identifiers have in BiGG, VMH, KEGG or MetaCyc, so a group may be only a fragment of its pathway.

1. Glycolate oxidase, EC 1.1.3.15
   Glycolate + O2 -> Glyoxylate + Hydrogen peroxide  (cytosol)
   Genes: WP_066186786.1

2. Serine-glyoxilate aminotransferase, EC 2.6.1.45
   Glyoxylate + L-Serine <-> Glycine + Hydroxypyruvate  (cytosol)

3. Glycine oxidase, EC 1.4.3.19, 1.4.3.3
   Glycine + H2O + O2 -> Glyoxylate + Hydrogen peroxide + Ammonium  (cytosol)
   Genes: WP_066192719.1

Subsystem: Glyoxylate and dicarboxylate metabolism